Transport in an organism or community that the file does not name
Subsystem of SRR9275277.asm1 (Gibbons-Lab/2021_microbiome_course_data), a genome-scale metabolic model of an organism or community that the file does not name. It holds 147 reactions and 84 genes.
The model file names no subsystems; reactions are grouped by the subsystem or pathway that their identifiers have in BiGG, VMH, KEGG or MetaCyc, so a group may be only a fragment of its pathway.

1. 3  AMP transport inout via proton symport
   3 AMP [extracellular space] + H+ [extracellular space] -> 3 AMP [cytosol] + H+ [cytosol]

2. 3  CMP transport in via proton symport
   3 CMP [extracellular space] + H+ [extracellular space] -> 3 CMP [cytosol] + H+ [cytosol]

3. 3 methylbutanoic acid transport H symport
   3 methylbutanoic acid [cytosol] + H+ [cytosol] <-> 3 methylbutanoic acid [extracellular space] + H+ [extracellular space]

4. 3  UMP transport in via proton symport
   3 UMP [extracellular space] + H+ [extracellular space] -> 3 UMP [cytosol] + H+ [cytosol]

5. MNXR68734
   4-Hydroxy-benzyl alcohol [extracellular space] <-> 4-Hydroxy-benzyl alcohol [cytosol]

6. Trans-4-Hydroxy-L-proline transport (transport mechanism unknown - evidence from biolog data)
   Trans 4 Hydroxy L proline [extracellular space] <-> Trans 4 Hydroxy L proline [cytosol]

7. Dipeptide transport via ABC system ala-gln
   Ala-Gln [extracellular space] + ATP [cytosol] + H2O [cytosol] -> ADP [cytosol] + Ala-Gln [cytosol] + H+ [cytosol] + Phosphate [cytosol]
   Genes: k141_64_198

8. Dipeptide transport via ABC system ala-gly
   L-alanylglycine [extracellular space] + ATP [cytosol] + H2O [cytosol] -> ADP [cytosol] + L-alanylglycine [cytosol] + H+ [cytosol] + Phosphate [cytosol]
   Genes: k141_64_198

9. Dipeptide transport via ABC system ala-his
   Ala-His [extracellular space] + ATP [cytosol] + H2O [cytosol] -> ADP [cytosol] + Ala-His [cytosol] + H+ [cytosol] + Phosphate [cytosol]
   Genes: k141_64_198

10. Dipeptide transport via ABC system ala-leu
   Ala-Leu [extracellular space] + ATP [cytosol] + H2O [cytosol] -> ADP [cytosol] + Ala-Leu [cytosol] + H+ [cytosol] + Phosphate [cytosol]
   Genes: k141_64_198

11. Dipeptide transport via ABC system ala-thr
   Ala-L-Thr-L [extracellular space] + ATP [cytosol] + H2O [cytosol] -> ADP [cytosol] + Ala-L-Thr-L [cytosol] + H+ [cytosol] + Phosphate [cytosol]
   Genes: k141_64_198

12. L-alanine transport via ABC system
   L-Alanine [extracellular space] + ATP [cytosol] + H2O [cytosol] -> ADP [cytosol] + L-Alanine [cytosol] + H+ [cytosol] + Phosphate [cytosol]
   Genes: k141_16_233 or k141_26_109 or k141_52_106 or k141_66_12

13. L-arabinose transport via proton symport
   L-Arabinose [extracellular space] + H+ [extracellular space] -> L-Arabinose [cytosol] + H+ [cytosol]
   Genes: k141_45_44 or k141_64_181

14. L asparagine reversible transport via proton symport
   L-Asparagine [extracellular space] + H+ [extracellular space] -> L-Asparagine [cytosol] + H+ [cytosol]
   Genes: k141_51_13

15. L-aspartate transport via ABC system, EC 3.6.3.21
   L-Aspartate [extracellular space] + ATP [cytosol] + H2O [cytosol] -> ADP [cytosol] + L-Aspartate [cytosol] + H+ [cytosol] + Phosphate [cytosol]
   Genes: k141_16_233 or k141_26_111 or k141_32_92 or k141_52_106 or k141_66_12

16. L aspartate reversible transport via proton symport
   L-Aspartate [extracellular space] + H+ [extracellular space] -> L-Aspartate [cytosol] + H+ [cytosol]
   Genes: k141_51_13

17. Biotin ABC transporter
   ATP [cytosol] + Biotin [extracellular space] + H2O [cytosol] -> ADP [cytosol] + Biotin [cytosol] + H+ [cytosol] + Phosphate [cytosol]
   Genes: k141_51_9 and k141_9_2

18. Calcium efflux  via ABC system, EC 3.6.3.8
   ATP [cytosol] + Calcium [cytosol] + H2O [cytosol] -> ADP [cytosol] + Calcium [extracellular space] + H+ [cytosol] + Phosphate [cytosol]
   Genes: k141_29_16

19. Cadmium transport out via ABC system, EC 3.6.3.3, 3.6.3.46
   ATP [cytosol] + Cadmium [cytosol] + H2O [cytosol] -> ADP [cytosol] + Cadmium [extracellular space] + H+ [cytosol] + Phosphate [cytosol]
   Genes: k141_16_75 or k141_51_117

20. Choline transport via ABC system
   ATP [cytosol] + Choline [extracellular space] + H2O [cytosol] -> ADP [cytosol] + Choline [cytosol] + H+ [cytosol] + Phosphate [cytosol]
   Genes: k141_43_32 or (k141_60_134 and k141_66_93)

21. Choline sulfate transport in via ABC system
   ATP [cytosol] + Choline sulfate [extracellular space] + H2O [cytosol] -> ADP [cytosol] + Choline sulfate [cytosol] + H+ [cytosol] + Phosphate [cytosol]
   Genes: k141_43_32

22. Cresol transport via diffusion
   4-Cresol [cytosol] -> 4-Cresol [extracellular space]

23. L-cysteine transport via ABC system, EC 3.6.3.21
   ATP [cytosol] + L-Cysteine [extracellular space] + H2O [cytosol] -> ADP [cytosol] + L-Cysteine [cytosol] + H+ [cytosol] + Phosphate [cytosol]
   Genes: k141_16_233 or k141_32_92 or k141_52_106 or k141_66_12

24. Major Facilitator(MFS) TCDB:2.A.1.14.6
   Chloride [extracellular space] <-> Chloride [cytosol]
   Genes: k141_15_33

25. D-alanine transport via proton symport
   D-Alanine [extracellular space] + H+ [extracellular space] -> D-Alanine [cytosol] + H+ [cytosol]
   Genes: k141_46_52

26. Dodecanoate transport via proton symport
   Dodecanoate (n-C12:0) [periplasm] + H+ [periplasm] -> Dodecanoate (n-C12:0) [cytosol] + H+ [cytosol]

27. Dipeptide transport via ABC system  ala asp
   Ala L asp L [extracellular space] + ATP [cytosol] + H2O [cytosol] -> ADP [cytosol] + Ala L asp L [cytosol] + H+ [cytosol] + Phosphate [cytosol]
   Genes: k141_64_198

28. Dipeptide transport via ABC system  gly glu
   ATP [cytosol] + Gly glu L [extracellular space] + H2O [cytosol] -> ADP [cytosol] + Gly glu L [cytosol] + H+ [cytosol] + Phosphate [cytosol]
   Genes: k141_64_198

29. Dipeptide transport via ABC system  met ala
   ATP [cytosol] + H2O [cytosol] + Met L ala L C8H16N2O3S [extracellular space] -> ADP [cytosol] + H+ [cytosol] + Met L ala L C8H16N2O3S [cytosol] + Phosphate [cytosol]
   Genes: k141_64_198

30. Dipeptide transport via ABC system  gly asp
   ATP [cytosol] + Gly asp L [extracellular space] + H2O [cytosol] -> ADP [cytosol] + Gly asp L [cytosol] + H+ [cytosol] + Phosphate [cytosol]
   Genes: k141_64_198

31. Dipeptide transport via ABC system  gly pro L
   ATP [cytosol] + Gly pro L C7H12N2O3 [extracellular space] + H2O [cytosol] -> ADP [cytosol] + Gly pro L C7H12N2O3 [cytosol] + H+ [cytosol] + Phosphate [cytosol]
   Genes: k141_64_198

32. Dipeptide transport via ABC system  cgly
   ATP [cytosol] + Cys Gly [extracellular space] + H2O [cytosol] -> ADP [cytosol] + Cys Gly [cytosol] + H+ [cytosol] + Phosphate [cytosol]
   Genes: k141_64_198

33. Dipeptide transport via ABC system  ala glu
   Ala L glu L [extracellular space] + ATP [cytosol] + H2O [cytosol] -> ADP [cytosol] + Ala L glu L [cytosol] + H+ [cytosol] + Phosphate [cytosol]
   Genes: k141_64_198

34. Dipeptide transport via ABC system  gly asn
   ATP [cytosol] + Gly asn L [extracellular space] + H2O [cytosol] -> ADP [cytosol] + Gly asn L [cytosol] + H+ [cytosol] + Phosphate [cytosol]
   Genes: k141_64_198

35. 5-Deoxy-D-ribose transport by diffusion
   5'-deoxyribose [cytosol] -> 5'-deoxyribose [extracellular space]

36. D-serine transport via proton symport
   H+ [extracellular space] + D-Serine [extracellular space] -> H+ [cytosol] + D-Serine [cytosol]
   Genes: k141_46_52

37. 1-deoxy-d-xyluose transport
   1-deoxy-D-xylulose [extracellular space] <-> 1-deoxy-D-xylulose [periplasm]

38. Iron (II) transport via ABC system
   ATP [cytosol] + Fe2+ [extracellular space] + H2O [cytosol] -> ADP [cytosol] + Fe2+ [cytosol] + H+ [cytosol] + Phosphate [cytosol]
   Genes: k141_23_27 or k141_51_9 or k141_60_242 or (k141_23_27 and k141_8_8)

39. Iron (III) transport via ABC system, EC 3.6.3.30
   ATP [cytosol] + Iron (Fe3+) [extracellular space] + H2O [cytosol] -> ADP [cytosol] + Iron (Fe3+) [cytosol] + H+ [cytosol] + Phosphate [cytosol]
   Genes: k141_23_27 or k141_43_82 or k141_64_263 or k141_6_36 or k141_8_8 or k141_8_9 or (k141_23_27 and k141_43_82) or (k141_23_27 and k141_8_8) or (k141_43_82 and k141_66_12) or (k141_43_82 and k141_8_9) or (k141_66_12 and k141_8_8) or (k141_8_8 and k141_8_9)

40. Iron  III  dicitrate transport via ABC system
   ATP [cytosol] + 2 Citrate [extracellular space] + Iron (Fe3+) [extracellular space] + H2O [cytosol] -> ADP [cytosol] + 2 Citrate [cytosol] + Iron (Fe3+) [cytosol] + H+ [cytosol] + Phosphate [cytosol]
   Genes: k141_25_17 or k141_44_13 or k141_62_12 or k141_8_9 or (k141_11_106 and k141_23_28) or (k141_62_12 and k141_8_8) or (k141_8_8 and k141_8_9)

41. D-fructose transport in via proton symport (periplasm)
   D-Fructose [periplasm] + H+ [periplasm] -> D-Fructose [cytosol] + H+ [cytosol]
   Genes: k141_39_43

42. L-Fucose transport (transport mechanism unknown - evidence from biolog data)
   L-Fucose [extracellular space] <-> L-Fucose [cytosol]

43. Galactarate transport in via proton symport
   D Galactarate [extracellular space] + H+ [extracellular space] -> D Galactarate [cytosol] + H+ [cytosol]

44. Galactitol transport via PEP:Pyr PTS
   Galactitol [extracellular space] + Phosphoenolpyruvate [cytosol] -> Galactitol 1-phosphate [cytosol] + Pyruvate [cytosol]
   Genes: k141_64_73

45. Galactose transport via PTS
   D-Galactose [extracellular space] + Phosphoenolpyruvate [cytosol] <-> D-Galactose 6-phosphate [cytosol] + Pyruvate [cytosol]

46. D-galacturonate transport via proton symport, reversible
   D-Galacturonate [extracellular space] + H+ [extracellular space] -> D-Galacturonate [cytosol] + H+ [cytosol]
   Genes: k141_64_70

47. D galactose transport in via proton symport
   D-Galactose [extracellular space] + H+ [extracellular space] -> D-Galactose [cytosol] + H+ [cytosol]
   Genes: k141_16_211 or k141_45_44 or k141_64_181

48. D-glucuronate transport via proton symport, reversible
   D-Glucuronate [extracellular space] + H+ [extracellular space] -> D-Glucuronate [cytosol] + H+ [cytosol]
   Genes: k141_64_70

49. L-glutamine transport via ABC system, EC 3.6.3.21
   ATP [cytosol] + L-Glutamine [extracellular space] + H2O [cytosol] -> ADP [cytosol] + L-Glutamine [cytosol] + H+ [cytosol] + Phosphate [cytosol]
   Genes: k141_16_233 or k141_26_111 or k141_32_92 or k141_52_106 or k141_66_12 or k141_66_71

50. Glucan transport via ATP transporter
   ATP [cytosol] + Beta-1,3/1,4-glucan (Barley, n=6, Glc beta1->3,4 Glc) [extracellular space] + H2O [cytosol] -> ADP [cytosol] + Beta-1,3/1,4-glucan (Barley, n=6, Glc beta1->3,4 Glc) [cytosol] + H+ [cytosol] + Phosphate [cytosol]
   Genes: k141_62_12

51. Glucan transport via ATP transporter
   ATP [cytosol] + Beta-1,3/1,4-glucan (Barley, n=4, Glc beta1->3,4 Glc) [extracellular space] + H2O [cytosol] -> ADP [cytosol] + Beta-1,3/1,4-glucan (Barley, n=4, Glc beta1->3,4 Glc) [cytosol] + H+ [cytosol] + Phosphate [cytosol]
   Genes: k141_62_12

52. L-glutamate transport via ABC system, EC 3.6.3.21
   ATP [cytosol] + L-Glutamate [extracellular space] + H2O [cytosol] -> ADP [cytosol] + L-Glutamate [cytosol] + H+ [cytosol] + Phosphate [cytosol]
   Genes: k141_16_233 or k141_26_111 or k141_32_92 or k141_52_106 or k141_66_12 or k141_66_71

53. Glycine betaine transport via ABC system
   ATP [cytosol] + Glycine betaine [extracellular space] + H2O [cytosol] -> ADP [cytosol] + Glycine betaine [cytosol] + H+ [cytosol] + Phosphate [cytosol]
   Genes: k141_26_111 or k141_43_32 or k141_66_12 or (k141_60_134 and k141_66_93)

54. Gly-Cys ABC transporters
   ATP [cytosol] + Gly-Cys [extracellular space] + H2O [cytosol] -> ADP [cytosol] + Gly-Cys [cytosol] + Phosphate [cytosol]
   Genes: k141_64_198

55. Dipeptide transport via ABC system gly-gln
   ATP [cytosol] + Gly-Gln [extracellular space] + H2O [cytosol] -> ADP [cytosol] + Gly-Gln [cytosol] + H+ [cytosol] + Phosphate [cytosol]
   Genes: k141_64_198

56. Tripeptide transport
   ATP [cytosol] + Glycine-glycine-glutamine tripeptide [extracellular space] + H2O [cytosol] -> ADP [cytosol] + Glycine-glycine-glutamine tripeptide [cytosol] + H+ [cytosol] + Phosphate [cytosol]
   Genes: k141_64_198

57. Gly-Leu ABC transporters
   ATP [cytosol] + Gly-Leu [extracellular space] + H2O [cytosol] -> ADP [cytosol] + Gly-Leu [cytosol] + Phosphate [cytosol]
   Genes: k141_64_198

58. Dipeptide transport via ABC system gly-met
   ATP [cytosol] + Gly-Met [extracellular space] + H2O [cytosol] -> ADP [cytosol] + Gly-Met [cytosol] + H+ [cytosol] + Phosphate [cytosol]
   Genes: k141_64_198

59. Gly-Phe ABC transporters
   ATP [cytosol] + Gly-Phe [extracellular space] + H2O [cytosol] -> ADP [cytosol] + Gly-Phe [cytosol] + Phosphate [cytosol]
   Genes: k141_64_198

60. Gly-Try ABC transporters
   ATP [cytosol] + Gly-Tyr [extracellular space] + H2O [cytosol] -> ADP [cytosol] + Gly-Tyr [cytosol] + Phosphate [cytosol]
   Genes: k141_64_198

61. Glycine transport via ABC system
   ATP [cytosol] + Glycine [periplasm] + H2O [cytosol] -> ADP [cytosol] + Glycine [cytosol] + H+ [cytosol] + Phosphate [cytosol]
   Genes: k141_26_109 or k141_32_92

62. Glutathione transport
   ATP [cytosol] + Reduced glutathione [extracellular space] + H2O [cytosol] -> ADP [cytosol] + Reduced glutathione [cytosol] + H+ [cytosol] + Phosphate [cytosol]
   Genes: k141_32_92

63. H2s transport (diffusion)
   Hydrogen sulfide [cytosol] <-> Hydrogen sulfide [extracellular space]
   Genes: none (spontaneous)

64. Bicarbonate transport via ABC
   ATP [cytosol] + H2O [cytosol] + Bicarbonate [extracellular space] -> ADP [cytosol] + H+ [cytosol] + Bicarbonate [cytosol] + Phosphate [cytosol]
   Genes: k141_46_85

65. Heme transport via ABC system, EC 3.6.3.41
   ATP [cytosol] + H2O [cytosol] + Protoheme [extracellular space] -> ADP [cytosol] + H+ [cytosol] + Protoheme [cytosol] + Phosphate [cytosol]
   Genes: k141_8_8

66. L-histidine transport via ABC system, EC 3.6.3.21
   ATP [cytosol] + H2O [cytosol] + L-Histidine [extracellular space] -> ADP [cytosol] + H+ [cytosol] + L-Histidine [cytosol] + Phosphate [cytosol]
   Genes: k141_16_233 or k141_26_111 or k141_52_106 or k141_66_12

67. Hydroxymethl pyrimidine phosphate ABC transport
   4-Amino-5-hydroxymethyl-2-methylpyrimidine [extracellular space] + ATP [cytosol] + H2O [cytosol] -> 4-Amino-5-hydroxymethyl-2-methylpyrimidine [cytosol] + ADP [cytosol] + H+ [cytosol] + Phosphate [cytosol]
   Genes: k141_31_116 or k141_65_19

68. Na+/succinate symporter
   Sodium [extracellular space] + Succinate [extracellular space] -> Sodium [cytosol] + Succinate [cytosol]
   Genes: k141_16_167

69. L-isoleucine transport via ABC system
   ATP [cytosol] + H2O [cytosol] + L-Isoleucine [extracellular space] -> ADP [cytosol] + H+ [cytosol] + L-Isoleucine [cytosol] + Phosphate [cytosol]
   Genes: k141_16_233 or k141_26_109 or k141_52_106 or k141_66_12

70. Inositol transport in via ABC transport
   ATP [cytosol] + H2O [cytosol] + Myo-Inositol [extracellular space] -> ADP [cytosol] + H+ [cytosol] + Myo-Inositol [cytosol] + Phosphate [cytosol]
   Genes: k141_43_32

71. Inositol transport in via proton symport
   H+ [extracellular space] + Myo-Inositol [extracellular space] -> H+ [cytosol] + Myo-Inositol [cytosol]
   Genes: k141_11_59 or k141_64_181

72. Lactose transport via ABC system (import)
   ATP [cytosol] + H2O [cytosol] + Lactose [extracellular space] -> ADP [cytosol] + H+ [cytosol] + Lactose [cytosol] + Phosphate [cytosol]
   Genes: k141_62_12

73. L-leucine transport via ABC system
   ATP [cytosol] + H2O [cytosol] + L-Leucine [extracellular space] -> ADP [cytosol] + H+ [cytosol] + L-Leucine [cytosol] + Phosphate [cytosol]
   Genes: k141_16_233 or k141_26_109 or k141_52_106 or k141_66_12

74. L-leucine transport in via sodium symport
   L-Leucine [periplasm] + Sodium [periplasm] <-> L-Leucine [cytosol] + Sodium [cytosol]

75. L leucine reversible transport via proton symport
   H+ [extracellular space] + L-Leucine [extracellular space] -> H+ [cytosol] + L-Leucine [cytosol]
   Genes: k141_51_108

76. Laminoribiose transport via ABC-transporter
   ATP [cytosol] + H2O [cytosol] + Laminaribiose [extracellular space] -> ADP [cytosol] + H+ [cytosol] + Laminaribiose [cytosol] + Phosphate [cytosol]

77. Tripeptide transport
   ATP [cytosol] + H2O [cytosol] + Lysine-glutamine-glycine tripeptide [extracellular space] -> ADP [cytosol] + H+ [cytosol] + Lysine-glutamine-glycine tripeptide [cytosol] + Phosphate [cytosol]
   Genes: k141_64_198

78. Maltose transport via ABC system, EC 3.6.3.19
   ATP [cytosol] + H2O [cytosol] + Maltose [extracellular space] -> ADP [cytosol] + H+ [cytosol] + Maltose [cytosol] + Phosphate [cytosol]
   Genes: k141_6_35

79. D-Malate transport (transport mechanism unknown - evidence from biolog data)
   D-Malate [extracellular space] <-> D-Malate [cytosol]

80. Malate HNa lactate antiporter
   2 H+ [extracellular space] + L-Lactate [cytosol] + L-Malate [extracellular space] + Sodium [cytosol] -> 2 H+ [cytosol] + L-Lactate [extracellular space] + L-Malate [cytosol] + Sodium [extracellular space]
   Genes: k141_46_9

81. L malate reversible transport via proton symport
   H+ [extracellular space] + L-Malate [extracellular space] -> H+ [cytosol] + L-Malate [cytosol]
   Genes: k141_51_13

82. Namalate symporter
   L-Malate [extracellular space] + Sodium [extracellular space] -> L-Malate [cytosol] + Sodium [cytosol]
   Genes: k141_16_167

83. Mannotetraose transport via ABC transporter
   ATP [cytosol] + H2O [cytosol] + Mannotetraose [extracellular space] -> ADP [cytosol] + H+ [cytosol] + Mannotetraose [cytosol] + Phosphate [cytosol]

84. L-Methionine S-oxide transport via ABC system
   ATP [cytosol] + H2O [cytosol] + L-Methionine Sulfoxide [extracellular space] -> ADP [cytosol] + H+ [cytosol] + L-Methionine Sulfoxide [cytosol] + Phosphate [cytosol]
   Genes: k141_6_34

85. L-Methionine R-oxide transport via ABC system
   ATP [cytosol] + H2O [cytosol] + L-methionine-R-sulfoxide [extracellular space] -> ADP [cytosol] + H+ [cytosol] + L-methionine-R-sulfoxide [cytosol] + Phosphate [cytosol]
   Genes: k141_6_34

86. L methionine S oxide transport via ABC system
   ATP [cytosol] + H2O [cytosol] + L Methionine S oxide [extracellular space] -> ADP [cytosol] + H+ [cytosol] + L Methionine S oxide [cytosol] + Phosphate [cytosol]
   Genes: k141_32_92 or (k141_44_24 and k141_6_35)

87. L-methionine transport via ABC system
   ATP [cytosol] + H2O [cytosol] + L-Methionine [extracellular space] -> ADP [cytosol] + H+ [cytosol] + L-Methionine [cytosol] + Phosphate [cytosol]
   Genes: k141_16_233 or k141_32_92 or k141_52_106 or k141_60_134 or k141_66_12 or k141_6_24 or (k141_44_24 and k141_6_35) or (k141_6_24 and k141_6_34)

88. Na+/fumarate symporter
   Fumarate [extracellular space] + Sodium [extracellular space] -> Fumarate [cytosol] + Sodium [cytosol]
   Genes: k141_16_167

89. Methanesulfonate transport via ABC system
   ATP [cytosol] + H2O [cytosol] + Methanesulfonate [extracellular space] -> ADP [cytosol] + H+ [cytosol] + Methanesulfonate [cytosol] + Phosphate [cytosol]
   Genes: k141_6_39

90. NADH: quinone oxidoreductas, NQR-type
   4 H+ [cytosol] + Sodium [cytosol] + NADH [cytosol] + Ubiquinone-8 [cytosol] -> 3 H+ [periplasm] + Sodium [periplasm] + NAD+ [cytosol] + Ubiquinol-8 [cytosol]
   Genes: k141_28_138 and k141_28_139 and k141_28_140 and k141_28_142

91. Potassium/sodium symport system (periplasm)
   Potassium [periplasm] + Sodium [periplasm] -> Potassium [cytosol] + Sodium [cytosol]
   Genes: k141_43_72

92. NAKtr
   Potassium [cytosol] + Sodium [extracellular space] -> Potassium [extracellular space] + Sodium [cytosol]
   Genes: k141_32_32

93. Potassium ABC transporter, EC 3.6.3.10, 3.6.3.12
   ATP [cytosol] + H2O [cytosol] + Potassium [extracellular space] -> ADP [cytosol] + H+ [cytosol] + Potassium [cytosol] + Phosphate [cytosol]
   Genes: k141_31_192 or k141_45_50 or k141_45_51 or (k141_45_50 and k141_45_51) or (k141_45_50 and k141_45_51 and k141_45_52)

94. Sodium proton antiporter (H:NA is 2)
   2 H+ [extracellular space] + Sodium [cytosol] -> 2 H+ [cytosol] + Sodium [extracellular space]
   Genes: k141_52_108 or k141_64_51 or (k141_46_9 and k141_52_108)

95. Ammonia ireversible transport (periplasm)
   H+ [periplasm] + Ammonium [periplasm] -> H+ [cytosol] + Ammonium [cytosol]
   Genes: k141_66_141

96. OXAt_1
   Oxalate [extracellular space] <-> Oxalate [cytosol]

97. PIMEtr
   Pimelate [extracellular space] -> Pimelate [cytosol]

98. Phosphate transport via ABC system, EC 3.6.3.27
   ATP [cytosol] + H2O [cytosol] + Phosphate [extracellular space] -> ADP [cytosol] + H+ [cytosol] + 2 Phosphate [cytosol]
   Genes: k141_3_18 or k141_60_32 or k141_60_33 or k141_60_34 or (k141_60_32 and k141_60_33) or (k141_60_32 and k141_60_34) or (k141_60_32 and k141_60_33 and k141_60_34) or (k141_60_32 and k141_60_33 and k141_60_35) or (k141_60_32 and k141_60_34 and k141_60_35) or (k141_60_32 and k141_60_33 and k141_60_34 and k141_60_35)

99. Phosphate transport in/out via three Na+ symporter
   3 Sodium [extracellular space] + Phosphate [extracellular space] -> 3 Sodium [cytosol] + Phosphate [cytosol]
   Genes: k141_29_13

100. Inorganic diphosphatase (sodium translocation)
   H2O [cytosol] + Sodium [cytosol] + Diphosphate [cytosol] -> H+ [cytosol] + Sodium [extracellular space] + 2 Phosphate [cytosol]
   Genes: k141_69_67

101. Propanoyl phosphate transport (transport mechanism unknown - evidence from biolog data)
   Propanoyl phosphate [extracellular space] <-> Propanoyl phosphate [cytosol]

102. Diphosphate transport in via ABC system
   ATP [cytosol] + H2O [cytosol] + Diphosphate [extracellular space] -> ADP [cytosol] + H+ [cytosol] + Phosphate [cytosol] + Diphosphate [cytosol]
   Genes: k141_60_32 and k141_60_34 and k141_60_35

103. Diphosphate transporter,
   H+ [extracellular space] + Diphosphate [extracellular space] -> H+ [cytosol] + Diphosphate [cytosol]
   Genes: k141_3_18

104. L-proline transport via ABC system
   ATP [cytosol] + H2O [cytosol] + L-Proline [extracellular space] -> ADP [cytosol] + H+ [cytosol] + Phosphate [cytosol] + L-Proline [cytosol]
   Genes: k141_16_233 or k141_26_111 or k141_52_106 or k141_66_12

105. Putrescine transport via ABC system, EC 3.6.3.31
   ATP [cytosol] + H2O [cytosol] + Putrescine [extracellular space] -> ADP [cytosol] + H+ [cytosol] + Phosphate [cytosol] + Putrescine [cytosol]
   Genes: k141_6_36 or (k141_6_35 and k141_6_36) or (k141_6_33 and k141_6_34 and k141_6_36) or (k141_6_34 and k141_6_35 and k141_6_36) or (k141_6_33 and k141_6_34 and k141_6_35 and k141_6_36)

106. Raffinose transport in via proton symport
   H+ [extracellular space] + Raffinose [extracellular space] -> H+ [cytosol] + Raffinose [cytosol]

107. Riboflavin transport in via proton symport
   H+ [extracellular space] + Riboflavin C17H20N4O6 [extracellular space] -> H+ [cytosol] + Riboflavin C17H20N4O6 [cytosol]
   Genes: k141_51_9 and k141_9_2

108. SALCt
   Salicylate [extracellular space] <-> Salicylate [cytosol]

109. Tripeptide transport
   ATP [cytosol] + H2O [cytosol] + Serine-glutamine-glycine tripeptide [extracellular space] -> ADP [cytosol] + H+ [cytosol] + Phosphate [cytosol] + Serine-glutamine-glycine tripeptide [cytosol]
   Genes: k141_64_198

110. L-serine transport via ABC system (periplasm)
   ATP [cytosol] + H2O [cytosol] + L-Serine [periplasm] -> ADP [cytosol] + H+ [cytosol] + Phosphate [cytosol] + L-Serine [cytosol]
   Genes: k141_26_109

111. Siderophore Mediated Iron Acquisition: Staphyloferrin B transport via ABC
   ATP [cytosol] + H2O [cytosol] + Iron bound extracellular staphyloferrin A [extracellular space] -> ADP [cytosol] + Fe2+ [cytosol] + H+ [cytosol] + Phosphate [cytosol] + Staphyloferrin A [cytosol]
   Genes: k141_23_27 and k141_8_8

112. Siderophore Mediated Iron Acquisition: Staphyloferrin A export
   ATP [cytosol] + H2O [cytosol] + Staphyloferrin A [cytosol] -> ADP [cytosol] + H+ [cytosol] + Phosphate [cytosol] + Staphyloferrin A [extracellular space]
   Genes: k141_23_27

113. Sulfate transport in via proton symport
   H+ [extracellular space] + Sulfate [extracellular space] -> H+ [cytosol] + Sulfate [cytosol]
   Genes: k141_70_94

114. Spermidine transport via ABC system, EC 3.6.3.31
   ATP [cytosol] + H2O [cytosol] + Spermidine [extracellular space] -> ADP [cytosol] + H+ [cytosol] + Phosphate [cytosol] + Spermidine [cytosol]
   Genes: k141_6_34 or k141_6_36 or (k141_6_35 and k141_6_36) or (k141_6_33 and k141_6_34 and k141_6_36) or (k141_6_34 and k141_6_35 and k141_6_36) or (k141_6_33 and k141_6_34 and k141_6_35 and k141_6_36)

115. Sulfate transport via ABC system, EC 3.6.3.25
   ATP [cytosol] + H2O [cytosol] + Sulfate [extracellular space] -> ADP [cytosol] + H+ [cytosol] + Phosphate [cytosol] + Sulfate [cytosol]
   Genes: k141_26_111 or k141_70_94

116. Sulfur diffusion
   Sulfur [extracellular space] <-> Sulfur [cytosol]
   Genes: none (spontaneous)

117. D-tartrate transport (transport mechanism unknown - evidence from biolog data)
   D-tartrate [extracellular space] <-> D-tartrate [cytosol]

118. Thiamine transport via ABC system
   ATP [cytosol] + H2O [cytosol] + Thiamin [extracellular space] -> ADP [cytosol] + H+ [cytosol] + Phosphate [cytosol] + Thiamin [cytosol]
   Genes: k141_31_116 or k141_65_19

119. L threonine reversible transport via proton symport
   H+ [extracellular space] + L-Threonine [extracellular space] -> H+ [cytosol] + L-Threonine [cytosol]
   Genes: k141_24_25

120. L-valine transport via ABC system
   ATP [cytosol] + H2O [cytosol] + L-Valine [extracellular space] -> ADP [cytosol] + H+ [cytosol] + Phosphate [cytosol] + L-Valine [cytosol]
   Genes: k141_16_233 or k141_26_109 or k141_52_106 or k141_66_12

121. L valine reversible transport via proton symport
   H+ [extracellular space] + L-Valine [extracellular space] -> H+ [cytosol] + L-Valine [cytosol]
   Genes: k141_51_108

122. Xylotriose ABC transport
   ATP [cytosol] + H2O [cytosol] + Xylotriose [extracellular space] -> ADP [cytosol] + H+ [cytosol] + Phosphate [cytosol] + Xylotriose [cytosol]
   Genes: k141_31_116 and k141_62_12

123. Oligo-xylan ABC transport
   ATP [cytosol] + H2O [cytosol] + Xylan (4 backbone units, 1 glcur side chain) [extracellular space] -> ADP [cytosol] + H+ [cytosol] + Phosphate [cytosol] + Xylan (4 backbone units, 1 glcur side chain) [cytosol]
   Genes: k141_31_116 and k141_62_12

124. Xylobiose ABC transport
   ATP [cytosol] + H2O [cytosol] + Xylobiose [extracellular space] -> ADP [cytosol] + H+ [cytosol] + Phosphate [cytosol] + Xylobiose [cytosol]
   Genes: k141_31_116 and k141_62_12

125. D-xylose transport via ABC system
   ATP [cytosol] + H2O [cytosol] + D-Xylose [extracellular space] -> ADP [cytosol] + H+ [cytosol] + Phosphate [cytosol] + D-Xylose [cytosol]
   Genes: k141_66_93 or (k141_31_116 and k141_62_12)

126. D-xylose transport in via proton symport
   H+ [extracellular space] + D-Xylose [extracellular space] -> H+ [cytosol] + D-Xylose [cytosol]
   Genes: k141_11_59 or k141_64_181

127. Zinc transport via ABC system, EC 3.6.3.5
   ATP [cytosol] + H2O [cytosol] + Zinc [extracellular space] -> ADP [cytosol] + H+ [cytosol] + Phosphate [cytosol] + Zinc [cytosol]
   Genes: k141_11_105 or k141_11_106 or k141_16_75 or (k141_11_106 and k141_51_147)

128. Facilitated diffusion
   Folate [extracellular space] -> Folate [cytosol]
   Genes: k141_51_9 and k141_9_2

129. Acetoin transport via ABC system
   R Acetoin [extracellular space] + ATP [cytosol] + H2O [cytosol] -> R Acetoin [cytosol] + ADP [cytosol] + H+ [cytosol] + Phosphate [cytosol]
   Genes: k141_44_24 or (k141_51_9 and k141_66_71)

130. Acetoin efflux  via ABC system
   R Acetoin [cytosol] + ATP [cytosol] + H2O [cytosol] -> R Acetoin [extracellular space] + ADP [cytosol] + H+ [cytosol] + Phosphate [cytosol]
   Genes: k141_51_9 and k141_66_71

131. Cobalt (Co+2) transport via diffusion (extracellular to cytoplasm)
   Co2+ [cytosol] <-> Co2+ [extracellular space]
   Genes: k141_11_94 or k141_52_239

132. Cobalt transport via ABC system
   ATP [cytosol] + Co2+ [extracellular space] + H2O [cytosol] -> ADP [cytosol] + Co2+ [cytosol] + H+ [cytosol] + Phosphate [cytosol]
   Genes: k141_51_40 or k141_64_263

133. Copper transport via ABC system, EC 3.6.3.4
   ATP [cytosol] + Copper [extracellular space] + H2O [cytosol] -> ADP [cytosol] + Copper [cytosol] + H+ [cytosol] + Phosphate [cytosol]
   Genes: k141_51_117

134. Copper export via ATPase, EC 3.6.3.4
   ATP [cytosol] + Copper [cytosol] + H2O [cytosol] -> ADP [cytosol] + Copper [extracellular space] + H+ [cytosol] + Phosphate [cytosol]
   Genes: k141_51_117

135. D-methionine transport via ABC system
   ATP [cytosol] + H2O [cytosol] + D-Methionine [extracellular space] -> ADP [cytosol] + H+ [cytosol] + D-Methionine [cytosol] + Phosphate [cytosol]
   Genes: k141_32_92 or k141_52_106 or k141_60_134 or k141_6_24 or k141_6_34 or (k141_44_24 and k141_6_35)

136. Methionine antiporter
   H+ [extracellular space] + D-Methionine [cytosol] -> H+ [cytosol] + D-Methionine [extracellular space]
   Genes: k141_24_19

137. Magnesium transport via ABC system, EC 3.6.3.2
   ATP [cytosol] + H2O [cytosol] + Magnesium [extracellular space] -> ADP [cytosol] + H+ [cytosol] + Magnesium [cytosol] + Phosphate [cytosol]
   Genes: k141_52_239

138. Magnesium transport in/out via permease (no H+)
   Magnesium [cytosol] <-> Magnesium [extracellular space]
   Genes: k141_11_94 or k141_46_47 or k141_52_239 or k141_64_32

139. Manganese transport via ABC system, EC 3.6.3.35
   ATP [cytosol] + H2O [cytosol] + Manganese [extracellular space] -> ADP [cytosol] + H+ [cytosol] + Manganese [cytosol] + Phosphate [cytosol]
   Genes: k141_11_106 or k141_23_86 or (k141_11_106 and k141_51_147)

140. Mn2t
   2 H+ [extracellular space] + Manganese [cytosol] -> 2 H+ [cytosol] + Manganese [extracellular space]
   Genes: k141_56_65

141. Manganese transport in via proton symport
   H+ [extracellular space] + Manganese [extracellular space] -> H+ [cytosol] + Manganese [cytosol]
   Genes: k141_56_65

142. Molybdate transport via ABC system, EC 3.6.3.29
   ATP [cytosol] + H2O [cytosol] + Molybdate [extracellular space] -> ADP [cytosol] + H+ [cytosol] + Molybdate [cytosol] + Phosphate [cytosol]
   Genes: k141_64_263 or k141_6_35

143. T06232b, EC 3.6.3.29
   ATP [cytosol] + H2O [cytosol] + Molybdate [cytosol] -> ADP [cytosol] + H+ [cytosol] + Molybdate [extracellular space] + Phosphate [cytosol]
   Genes: k141_64_263

144. Nickel transport via ABC system, EC 3.6.3.24
   ATP [cytosol] + H2O [cytosol] + Nickel [extracellular space] -> ADP [cytosol] + H+ [cytosol] + Nickel [cytosol] + Phosphate [cytosol]
   Genes: k141_32_92

145. Nickel transport in/out via permease(noH+)
   Nickel [cytosol] <-> Nickel [extracellular space]

146. D-ribose transport via ABC system, EC 3.6.3.17
   ATP [cytosol] + H2O [cytosol] + D-Ribose [extracellular space] -> ADP [cytosol] + H+ [cytosol] + Phosphate [cytosol] + D-Ribose [cytosol]
   Genes: k141_66_93 or k141_69_72 or (k141_69_72 and k141_70_111)

147. D ribose transport out via ABC system
   ATP [cytosol] + H2O [cytosol] + D-Ribose [cytosol] -> ADP [cytosol] + H+ [cytosol] + Phosphate [cytosol] + D-Ribose [extracellular space]
   Genes: k141_69_72 and k141_70_111